Glycolysis / Gluconeogenesis in an organism or community that the file does not name
Subsystem of SRR9275007.asm1 (Gibbons-Lab/2021_microbiome_course_data), a genome-scale metabolic model of an organism or community that the file does not name. It holds 23 reactions and 25 genes.
The model file names no subsystems; reactions are grouped by the subsystem or pathway that their identifiers have in BiGG, VMH, KEGG or MetaCyc, so a group may be only a fragment of its pathway.

1. Alcohol dehydrogenase (ethanol, NADP), EC 1.1.1.1, 1.1.1.184, 1.1.1.2, 1.1.1.21, 1.1.1.71
   Ethanol + NADP+ <=> Acetaldehyde + H+ + NADPH  (cytosol)
   Genes: k141_27_5 or k141_45_45 or k141_46_66

2. Enolase, EC 4.2.1.11
   D-Glycerate 2-phosphate <=> H2O + Phosphoenolpyruvate  (cytosol)
   Genes: k141_46_134

3. Pyruvate kinase, EC 2.7.1.40
   ADP + H+ + Phosphoenolpyruvate => ATP + Pyruvate  (cytosol)
   Genes: k141_46_167

4. L-lactate dehydrogenase, EC 1.1.1.27
   L-Lactate + NAD+ <=> H+ + NADH + Pyruvate  (cytosol)
   Genes: k141_45_29 or k141_8_18 or (k141_45_29 and k141_8_18)

5. Pyruvate dehydrogenase, EC 1.2.1.51, 1.2.4.1, 1.8.1.4, 2.3.1.12
   CoA + NAD+ + Pyruvate => Acetyl-CoA + CO2 + NADH  (cytosol)
   Genes: k141_32_106 or k141_46_83

6. Fructose-bisphosphate aldolase, EC 4.1.2.13
   D-Fructose 1,6-bisphosphate <=> Dihydroxyacetone phosphate + Glyceraldehyde 3-phosphate  (cytosol)
   Genes: k141_15_75

7. Triose-phosphate isomerase, EC 5.3.1.1
   Dihydroxyacetone phosphate <=> Glyceraldehyde 3-phosphate  (cytosol)
   Genes: k141_8_15 or k141_8_16

8. Glyceraldehyde-3-phosphate dehydrogenase, EC 1.2.1.12, 1.2.1.59
   Glyceraldehyde 3-phosphate + NAD+ + Phosphate <=> 3-Phospho-D-glyceroyl phosphate + H+ + NADH  (cytosol)
   Genes: k141_53_140

9. Glyceraldehyde-3-phosphate dehydrogenase (NAD(P)+) (phosphorylating), EC 1.2.1.13, 1.2.1.59
   3-Phospho-D-glyceroyl phosphate + H+ + NADPH => Glyceraldehyde 3-phosphate + NADP+ + Phosphate  (cytosol)
   Genes: k141_53_140

10. Phosphoglycerate kinase, EC 2.7.2.3
   3-Phospho-D-glycerate + ATP <=> 3-Phospho-D-glyceroyl phosphate + ADP  (cytosol)
   Genes: k141_8_15

11. Fructose-bisphosphatase, EC 3.1.3.11
   D-Fructose 1,6-bisphosphate + H2O => D-Fructose 6-phosphate + Phosphate  (cytosol)
   Genes: k141_21_62 or k141_37_148

12. Glucose 6 phosphate isomerase, EC 5.3.1.9
   Beta D glucose 6 phosphate <=> D-Fructose 6-phosphate  (cytosol)
   Genes: k141_27_28

13. Glucose-6-phosphate isomerase, EC 5.3.1.9
   D-Glucose 6-phosphate <=> D-Fructose 6-phosphate  (cytosol)
   Genes: k141_27_28

14. Glucose-6-phosphateisomerase,glycosome
   Alpha-D-glucose 6 phosphate <=> D-Fructose 6-phosphate  (cytosol)
   Genes: k141_27_28

15. Glucose-1-phosphatase, EC 3.1.3.10
   D-Glucose 1-phosphate + H2O => D-Glucose + Phosphate  (cytosol)
   Genes: k141_21_62 or k141_46_117

16. Hexokinase (D-glucose:ATP), EC 2.7.1.1, 2.7.1.2
   ATP + D-Glucose => ADP + D-Glucose 6-phosphate + H+  (cytosol)
   Genes: k141_32_168 or k141_37_85

17. Glucose-6-phosphate phosphatase, EC 3.1.3.58, 3.1.3.9
   D-Glucose 6-phosphate + H2O => D-Glucose + Phosphate  (cytosol)
   Genes: k141_37_85 or k141_46_117

18. Glycine-cleavage complex, EC 1.8.1.4
   Dihydrolipolprotein H2S2X + NAD+ => H+ + Lipoylprotein S2X + NADH  (cytosol)
   Genes: k141_32_106 or k141_46_83 or (k141_32_106 and k141_34_17)

19. Glucose-1-phosphate adenylyltransferase, EC 2.7.7.27
   ATP + D-Glucose 1-phosphate + H+ => ADPglucose + Diphosphate  (cytosol)
   Genes: k141_47_74

20. Glucokinase/hexokinase (glc-A)
   ATP + Alpha D-glucose => ADP + Alpha-D-glucose 6 phosphate + H+  (cytosol)
   Genes: k141_32_168

21. Phosphoglycerate mutase, EC 5.4.2.1, 5.4.2.11, 5.4.2.12
   D-Glycerate 2-phosphate <=> 3-Phospho-D-glycerate  (cytosol)
   Genes: k141_32_133 or k141_47_54

22. 1,4-alpha-glucan branching enzyme (glycogen -> bglycogen), EC 2.4.1.18
   Glycogen C6H10O5 => Branching glycogen  (cytosol)
   Genes: k141_46_156

23. Glycogen debranching enzyme (bglycogen -> glycogen), EC 2.4.1.18
   Branching glycogen => Glycogen C6H10O5  (cytosol)
   Genes: k141_46_173

Genes: k141_27_5, k141_45_45, k141_46_66, k141_46_134, k141_15_75, k141_21_62, k141_37_148, k141_46_117, k141_27_28, k141_37_85, k141_53_140, k141_32_106, k141_46_83, k141_34_17, k141_46_156, k141_46_173, k141_47_74, k141_32_168, k141_45_29, k141_8_18, k141_8_15, k141_32_133, k141_47_54, k141_46_167, k141_8_16